One subsystem of Bdivergens1802A (maureencarey/paradigm), a genome-scale metabolic model of an organism or community that the file does not name: 22 reactions and 20 genes.
The model file names no subsystems; reactions are grouped by the subsystem or pathway that their identifiers have in BiGG, VMH, KEGG or MetaCyc, so a group may be only a fragment of its pathway.

reaction | equation | compartment | EC | gene rule | PMID
Glucokinase/hexokinase (glc-A) | Alpha-D-glucose + ATP => ADP + Alpha-D-glucose 6 phosphate + H+ | cytosol | 2.7.1.2, 2.7.1.1 | Bdiv_007600-t42_1-p1 | -
Glucose-6-phosphate isomerase | Alpha-D-glucose 6 phosphate => Beta D glucose 6 phosphate | cytosol | 5.1.3.15, 5.3.1.9 | Bdiv_030120c-t42_1-p1 | -
Glucose 6 phosphate isomerase | Beta D glucose 6 phosphate => D-Fructose 6-phosphate | cytosol | 5.3.1.9 | Bdiv_030120c-t42_1-p1 | -
Phosphofructokinase | ATP + D-Fructose 6-phosphate => ADP + D-Fructose 1,6-bisphosphate + H+ | cytosol | 2.7.1.11 | Bdiv_004110-t42_1-p1 | -
Fructose-bisphosphate aldolase | D-Fructose 1,6-bisphosphate => Dihydroxyacetone phosphate + Glyceraldehyde 3-phosphate | cytosol | 4.1.2.13 | Bdiv_013230-t42_1-p1 | -
Triose-phosphate isomerase | Dihydroxyacetone phosphate => Glyceraldehyde 3-phosphate | cytosol | 5.3.1.1 | Bdiv_020720c-t42_1-p1 or Bdiv_031010c-t42_1-p1 or Bdiv_033970-t42_1-p1 | -
Glyceraldehyde-3-phosphate dehydrogenase | Glyceraldehyde 3-phosphate + NAD+ + Phosphate => 3-Phospho-D-glyceroyl phosphate + H+ + NADH | cytosol | 1.2.1.12, 1.2.1.59 | Bdiv_010720-t42_1-p1 | -
Acylphosphatase | 3-Phospho-D-glyceroyl phosphate + H2O => 3-Phospho-D-glycerate + H+ + Phosphate | cytosol | 3.6.1.7 | Bdiv_025110-t42_1-p1 | -
Phosphoglycerate kinase | 3-Phospho-D-glycerate + ATP => 3-Phospho-D-glyceroyl phosphate + ADP | cytosol | 2.7.2.3 | Bdiv_020720c-t42_1-p1 | -
Phosphofructokinase (ppi-dependent | D-Fructose 6-phosphate + Diphosphate => D-Fructose 1,6-bisphosphate + H+ + Phosphate | cytosol | 2.7.1.90 | Bdiv_004110-t42_1-p1 | -
Glucose-6-phosphate isomerase (g6p-B) | Beta D glucose 6 phosphate => Beta-D-Fructose 6-phosphate | cytosol | 5.3.1.9 | Bdiv_030120c-t42_1-p1 | -
Glucose-6-phosphate isomerase (g6p-A) | Alpha-D-glucose 6 phosphate => Beta-D-Fructose 6-phosphate | cytosol | 5.3.1.9 | Bdiv_030120c-t42_1-p1 | -
Enolase | D-Glycerate 2-phosphate => H2O + Phosphoenolpyruvate | cytosol | 4.2.1.11 | Bdiv_033560c-t42_1-p1 | -
Pyruvate kinase | ADP + H+ + Phosphoenolpyruvate => ATP + Pyruvate | cytosol | 2.7.1.40 | Bdiv_017200-t42_1-p1 or Bdiv_034500-t42_1-p1 | -
Pyruvate dehydrogenase | CoA + NAD+ + Pyruvate => Acetyl-CoA + CO2 + NADH | cytosol | 1.2.4.1, 1.8.1.4, 1.2.1.51, 2.3.1.12 | (Bdiv_005780c-t42_1-p1 and Bdiv_020830c-t42_1-p1 and Bdiv_031210-t42_1-p1 and Bdiv_033400-t42_1-p1) or (Bdiv_005780c-t42_1-p1 and Bdiv_020830c-t42_1-p1 and Bdiv_031210-t42_1-p1) or (Bdiv_005780c-t42_1-p1 and Bdiv_031210-t42_1-p1) or (Bdiv_033400-t42_1-p1 and Bdiv_036270c-t42_1-p1) or Bdiv_005780c-t42_1-p1 or Bdiv_020830c-t42_1-p1 or Bdiv_031210-t42_1-p1 or Bdiv_036270c-t42_1-p1 | -
Hexokinase (D-glucose:ATP) | ATP + D-Glucose => ADP + D-Glucose 6-phosphate + H+ | cytosol | 2.7.1.2, 2.7.1.1 | Bdiv_007600-t42_1-p1 | -
Glucose-6-phosphate isomerase | D-Glucose 6-phosphate => D-Fructose 6-phosphate | cytosol | 5.3.1.9 | Bdiv_030120c-t42_1-p1 | -
Phosphoglycerate mutase | D-Glycerate 2-phosphate => 3-Phospho-D-glycerate | cytosol | 5.4.2.11, 5.4.2.12, 5.4.2.1 | Bdiv_033640c-t42_1-p1 | -
Glucokinase | ATP + D-Glucose => ADP + Beta D glucose 6 phosphate + H+ | cytosol | 2.7.1.2 | Bdiv_007600-t42_1-p1 | -
Glucose-1-phosphate adenylyltransferase | ATP + D-Glucose 1-phosphate + H+ => ADPglucose + Diphosphate | cytosol | 2.7.7.27 | Bdiv_004650-t42_1-p1 | -
Phosphoenolpyruvate carboxykinase (GTP) | GTP + Oxaloacetate => CO2 + GDP + Phosphoenolpyruvate | cytosol | 4.1.1.32 | Bdiv_001830-t42_1-p1 | -
Glycine-cleavage complex | Dihydrolipolprotein + NAD+ => H+ + Lipoylprotein + NADH | cytosol | 1.8.1.4 | Bdiv_005780c-t42_1-p1 | -

Genes: Bdiv_013230-t42_1-p1, Bdiv_004110-t42_1-p1, Bdiv_017200-t42_1-p1, Bdiv_034500-t42_1-p1, Bdiv_020720c-t42_1-p1, Bdiv_031010c-t42_1-p1, Bdiv_033970-t42_1-p1, Bdiv_030120c-t42_1-p1, Bdiv_007600-t42_1-p1, Bdiv_033560c-t42_1-p1, Bdiv_010720-t42_1-p1, Bdiv_033640c-t42_1-p1, Bdiv_025110-t42_1-p1, Bdiv_004650-t42_1-p1, Bdiv_001830-t42_1-p1, Bdiv_005780c-t42_1-p1, Bdiv_020830c-t42_1-p1, Bdiv_031210-t42_1-p1, Bdiv_033400-t42_1-p1, Bdiv_036270c-t42_1-p1

Subsystem: Glycolysis / Gluconeogenesis